One subsystem of Gut microbiome atlas model msp_0488, a genome-scale metabolic model of Acidaminococcus massiliensis (metagenomic species pangenome msp_0488): 17 reactions.
The model file names no subsystems; reactions are grouped by the subsystem or pathway that their identifiers have in BiGG, VMH, KEGG or MetaCyc, so a group may be only a fragment of its pathway.

- H2O + Acetyl-CoA + 2-Oxoglutarate → CoA + H+ + Homocitrate in the cytosol. 2-Hydroxybutane-1,2,4-tricarboxylate 2-oxoglutarate-lyase (EC 2.3.3.14, 4.1.3.21), no gene assigned.
- Homocitrate ⇌ H2O + cis-Homoaconitate in the cytosol. 2-Hydroxybutane-1,2,4-tricarboxylate hydro-lyase (EC 4.2.1.36, 4.2.1.79), no gene assigned.
- Homoisocitrate ⇌ H2O + cis-Homoaconitate in the cytosol. Homoisocitrate hydro-lyase (EC 4.2.1.36), no gene assigned.
- 2-Oxoglutarate + L-2-Aminoadipate ⇌ L-Glutamate + 2-Oxoadipate in the cytosol. L-2-Aminoadipate:2-oxoglutarate aminotransferase (EC 2.6.1.39), no gene assigned.
- 2-Oxoglutarate + N-acetyl-LL-2,6-diaminopimelate ⇌ L-Glutamate + L-2-Acetamido-6-oxopimelate in the cytosol. Acetyl-L,L-diaminopimelate aminotransferase (EC 2.6.1.-), no gene assigned.
- 2-Oxoglutarate + N-Succinyl-L-2,6-diaminopimelate ⇌ L-Glutamate + N-Succinyl-L-2-amino-6-oxopimelate in the cytosol. N-Succinyl-L-2,6-diaminoheptanedioate:2-ocoglytarate (EC 2.6.1.17), no gene assigned.
- H2O + Acetyl-CoA + tetrahydrodipicolinate ⇌ CoA + L-2-Acetamido-6-oxopimelate in the cytosol. Acetyl-CoA:L-2,3,4,5-tetrahydrodipicolinate N2-acetyltransferase (EC 2.3.1.89), no gene assigned.
- H2O + N-acetyl-LL-2,6-diaminopimelate → Acetate + LL-2,6-Diaminopimelate in the cytosol. N6-Acetyl-LL-2,6-diaminoheptanedioate amidohydrolase (EC 3.5.1.47), no gene assigned.
- H2O + N-Succinyl-L-2,6-diaminopimelate ⇌ Succinate + LL-2,6-Diaminopimelate in the cytosol. N-Succinyl-LL-2,6-diaminoheptanedioate amidohydrolase (EC 3.5.1.18), no gene assigned.
- LL-2,6-Diaminopimelate ⇌ meso-2,6-Diaminopimelate in the cytosol. LL-2,6-Diaminoheptanedioate 2-epimerase (EC 5.1.1.7), no gene assigned.
- H+ + meso-2,6-Diaminopimelate → CO2 + L-Lysine in the cytosol. meso-2,6-Diaminoheptanedioate carboxy-lyase (EC 4.1.1.20), no gene assigned.
- NADH + 2-Oxoglutarate + L-Lysine + H+ → H2O + NAD + Saccharopine in the cytosol. N6-(L-1,3-Dicarboxypropyl)-L-lysine:NAD+ oxidoreductase (EC 1.5.1.7), no gene assigned.
- ATP + meso-2,6-Diaminopimelate + UDP-N-acetylmuramoyl-L-alanyl-D-glutamate → ADP + Phosphate + H+ + UDP-N-acetylmuramoyl-L-alanyl-D-gamma-glutamyl-meso-2-6-diaminopimelate in the cytosol. UDP-N-acetylmuramoyl-L-alanyl-D-glutamate:meso-2,6- (EC 6.3.2.13), no gene assigned.
- ATP + Ala-Ala + UDP-N-acetylmuramoyl-L-alanyl-D-gamma-glutamyl-meso-2-6-diaminopimelate → ADP + Phosphate + H+ + UDP-N-acetylmuramoyl-L-alanyl-D-glutamyl-6-carboxy-L-lysyl-D-alanyl- D-alanine in the cytosol. UDP-N-acetylmuramoyl-L-alanyl-D-glutamyl-meso-2,6- (EC 6.3.2.10, 6.3.2.15), no gene assigned.
- 2-Oxoglutarate + LL-2,6-Diaminopimelate → H2O + L-Glutamate + H+ + tetrahydrodipicolinate in the cytosol. LL-2,6-diaminoheptanedioate:2-oxoglutarate aminotransferase (EC 2.6.1.83), no gene assigned.
- NAD + tetrahydrodipicolinate ⇌ NADH + H+ + Dihydrodipicolinate in the cytosol. 2,3,4,5-Tetrahydrodipicolinate:NAD+ oxidoreductase (EC 1.3.1.26), no gene assigned.
- NADP + tetrahydrodipicolinate ⇌ NADPH + H+ + Dihydrodipicolinate in the cytosol. 2,3,4,5-Tetrahydrodipicolinate:NADP+ oxidoreductase (EC 1.3.1.26), no gene assigned.

Subsystem: Lysine biosynthesis